Roseibacterium-elongatum (paromita98/RECONSTRUCTION-OF-GENOME-SCALE-METABOLIC-MODEL): aromatic biogenic amine degradation (bacteria)
Organism: Roseicyclus elongatus
25 reactions and 12 genes.

reaction | equation | compartment | EC | gene rule | PMID
2,5-dioxopentanoate:NADP+ 5-oxidoreductase | H2O + NADP + 2,5-Dioxopentanoate <-> 2 H+ + 2-Oxoglutarate + NADPH | cytosol | 1.2.1.3, 1.1.1.70 | NZ_CP004372_1_1262271_1260901 or NZ_CP004372_1_2198519_2197092 or NZ_CP004372_1_3537424_3536006 or NZ_CP004372_1_561584_560139 or NZ_CP004372_1_776110_774680 | -
Acetaldehyde:NAD+ oxidoreductase | H2O + NAD + Acetaldehyde -> 2 H+ + NADH + Acetate | cytosol | 1.2.1.3, 1.1.1.70 | NZ_CP004372_1_1262271_1260901 or NZ_CP004372_1_1632638_1631514 or NZ_CP004372_1_2198519_2197092 or NZ_CP004372_1_3537424_3536006 or NZ_CP004372_1_561584_560139 or NZ_CP004372_1_776110_774680 | -
3-aminopropanal:NAD+ oxidoreductase | 2 H+ + NADH + beta-Alanine <-> H2O + NAD + 3-Aminopropanal | cytosol | 1.2.1.3, 1.1.1.70 | NZ_CP004372_1_1262271_1260901 or NZ_CP004372_1_1632638_1631514 or NZ_CP004372_1_2198519_2197092 or NZ_CP004372_1_3537424_3536006 or NZ_CP004372_1_561584_560139 or NZ_CP004372_1_776110_774680 | -
D-Glyceraldehyde:NAD+ oxidoreductase | H2O + NAD + D-Glyceraldehyde -> 2 H+ + NADH + Glycerate | cytosol | 1.2.1.3, 1.1.1.70 | NZ_CP004372_1_1262271_1260901 or NZ_CP004372_1_2198519_2197092 or NZ_CP004372_1_3537424_3536006 or NZ_CP004372_1_561584_560139 or NZ_CP004372_1_776110_774680 | -
4-Aminobutyraldehyde:NAD+ oxidoreductase | H2O + NADP + 4-Aminobutanal -> 2 H+ + NADPH + GABA | cytosol | 1.2.1.3, 1.1.1.70 | NZ_CP004372_1_1262271_1260901 or NZ_CP004372_1_2198519_2197092 or NZ_CP004372_1_3537424_3536006 or NZ_CP004372_1_561584_560139 or NZ_CP004372_1_776110_774680 | -
Tryptamine:oxygen oxidoreductase(deaminating)(flavin-containing) | H2O + O2 + Tryptamine -> H2O2 + NH3 + Indoleacetaldehyde | cytosol | 1.4.3.22 | - | -
Indole-3-acetaldehyde:NAD+ oxidoreductase | H2O + NAD + Indoleacetaldehyde <-> 2 H+ + NADH + Indoleacetate | cytosol | 1.2.1.3, 1.1.1.70 | NZ_CP004372_1_1262271_1260901 or NZ_CP004372_1_2198519_2197092 or NZ_CP004372_1_3537424_3536006 or NZ_CP004372_1_561584_560139 or NZ_CP004372_1_776110_774680 | -
4-aminobutanal:NAD+ 1-oxidoreductase | H2O + NAD + 4-Aminobutanal -> 2 H+ + NADH + GABA | cytosol | 1.2.1.3, 1.1.1.70 | NZ_CP004372_1_1262271_1260901 or NZ_CP004372_1_2198519_2197092 or NZ_CP004372_1_3537424_3536006 or NZ_CP004372_1_561584_560139 or NZ_CP004372_1_776110_774680 | -
4-Hydroxyphenylacetaldehyde:NAD+ oxidoreductase | H2O + NAD + 4-Hydroxyphenylacetaldehyde <-> 2 H+ + NADH + 4-Hydroxyphenylacetate | cytosol | 1.2.1.29 | NZ_CP004372_1_1262262_1260847 or NZ_CP004372_1_1632638_1631514 or NZ_CP004372_1_2198519_2197092 or NZ_CP004372_1_3537403_3535997 or NZ_CP004372_1_561590_560148 or NZ_CP004372_1_776122_774692 | -
2-Propyn-1-al:NAD+ oxidoreductase | H2O + NAD + 2-Propyn-1-al <-> 2 H+ + NADH + Propynoate | cytosol | 1.2.1.3, 1.1.1.70 | NZ_CP004372_1_1262271_1260901 or NZ_CP004372_1_2198519_2197092 or NZ_CP004372_1_3537424_3536006 or NZ_CP004372_1_561584_560139 or NZ_CP004372_1_776110_774680 | -
D-Glucuronolactone:NAD+ oxidoreductase | 2 H2O + NAD + Glucurone -> 3 H+ + NADH + D-Glucarate | cytosol | 1.2.1.3, 1.1.1.70 | NZ_CP004372_1_1262271_1260901 or NZ_CP004372_1_2198519_2197092 or NZ_CP004372_1_3537424_3536006 or NZ_CP004372_1_561584_560139 or NZ_CP004372_1_776110_774680 | -
4-Trimethylammoniobutanal:NAD+ 1-oxidoreductase | H2O + NAD + 4-Trimethylammoniobutanal <-> 2 H+ + NADH + gamma-butyrobetaine | cytosol | 1.2.1.47 | NZ_CP004372_1_1262271_1260901 or NZ_CP004372_1_1632611_1631493 or NZ_CP004372_1_2198498_2197077 or NZ_CP004372_1_3537403_3535997 or NZ_CP004372_1_561584_560139 or NZ_CP004372_1_776110_774680 | -
3,4-Dihydroxyphenylacetaldehyde:NAD+ oxidoreductase | H2O + NAD + Protocatechuatealdehyde <-> 2 H+ + NADH + Homoprotocatechuate | cytosol | 1.2.1.3, 1.1.1.70 | NZ_CP004372_1_1262271_1260901 or NZ_CP004372_1_1632638_1631514 or NZ_CP004372_1_2198519_2197092 or NZ_CP004372_1_3537424_3536006 or NZ_CP004372_1_561590_560148 or NZ_CP004372_1_776110_774680 | -
(S)-Methylmalonate semialdehyde:NAD+ oxidoreductase | H2O + NAD + 3-Oxo-2-methylpropanoate <-> 2 H+ + NADH + Methylmalonate | cytosol | 1.2.1.3, 1.1.1.70 | NZ_CP004372_1_1262271_1260901 or NZ_CP004372_1_2198519_2197092 or NZ_CP004372_1_3537424_3536006 or NZ_CP004372_1_561584_560139 or NZ_CP004372_1_776110_774680 | -
Imidazole acetaldehyde:NAD+ oxidoreductase | H2O + NAD + Imidazole acetaldehyde <-> 2 H+ + NADH + 4-Imidazoleacetate | cytosol | 1.2.1.3, 1.1.1.70 | NZ_CP004372_1_1262271_1260901 or NZ_CP004372_1_2198519_2197092 or NZ_CP004372_1_3537424_3536006 or NZ_CP004372_1_561584_560139 or NZ_CP004372_1_776110_774680 | -
3alpha,7alpha-Dihydroxy-5beta-cholestan-26-al:NAD+ oxidoreductase | H2O + NAD + 3alpha,7alpha-Dihydroxy-5beta-cholestan-26-al <-> 2 H+ + NADH + 3alpha,7alpha-Dihydroxy-5beta-cholestanate | cytosol | 1.2.1.3, 1.1.1.70 | NZ_CP004372_1_1262271_1260901 or NZ_CP004372_1_2198519_2197092 or NZ_CP004372_1_3537424_3536006 or NZ_CP004372_1_561584_560139 or NZ_CP004372_1_776110_774680 | -
3,4-Dihydroxymandelaldehyde:NAD+ oxidoreductase | H2O + NAD + 3,4-Dihydroxymandelaldehyde <-> 2 H+ + NADH + Dihydroxymandelic acid | cytosol | 1.2.1.3, 1.1.1.70 | NZ_CP004372_1_1262271_1260901 or NZ_CP004372_1_1632638_1631514 or NZ_CP004372_1_2198519_2197092 or NZ_CP004372_1_3537424_3536006 or NZ_CP004372_1_561584_560139 or NZ_CP004372_1_776110_774680 | -
3-Methoxy-4-hydroxyphenylglycolaldehyde:NAD+ oxidoreductase | H2O + NAD + 3-Methoxy-4-hydroxyphenylglycolaldehyde <-> 2 H+ + NADH + Vanillylmandelic acid | cytosol | 1.2.1.3, 1.1.1.70 | NZ_CP004372_1_1262271_1260901 or NZ_CP004372_1_1632638_1631514 or NZ_CP004372_1_2198519_2197092 or NZ_CP004372_1_3537424_3536006 or NZ_CP004372_1_561584_560139 or NZ_CP004372_1_776110_774680 | -
5-Hydroxyindoleacetaldehyde:NAD+ oxidoreductase | H2O + NAD + 5-Hydroxyindoleacetaldehyde <-> 2 H+ + NADH + 5-Hydroxyindoleacetate | cytosol | 1.2.1.3, 1.1.1.70 | NZ_CP004372_1_1262271_1260901 or NZ_CP004372_1_2198519_2197092 or NZ_CP004372_1_3537424_3536006 or NZ_CP004372_1_561584_560139 or NZ_CP004372_1_776110_774680 | -
N4-Acetylaminobutanal:NAD+ oxidoreductase | H2O + NAD + N4-Acetylaminobutanal <-> 2 H+ + NADH + 4-Acetamidobutanoate | cytosol | 1.2.1.3, 1.1.1.70 | NZ_CP004372_1_1262271_1260901 or NZ_CP004372_1_2198519_2197092 or NZ_CP004372_1_3537424_3536006 or NZ_CP004372_1_561584_560139 or NZ_CP004372_1_776110_774680 | -
Chloroacetaldehyde:NAD+ oxidoreductase | H2O + NAD + 2-Chloroethanal <-> 2 H+ + NADH + Chloroacetic acid | cytosol | 1.2.1.3, 1.1.1.70 | NZ_CP004372_1_1262271_1260901 or NZ_CP004372_1_2198519_2197092 or NZ_CP004372_1_3537424_3536006 or NZ_CP004372_1_561584_560139 or NZ_CP004372_1_776110_774680 | -
Aldehyde:NAD+ oxidoreductase | H2O + NAD + Perillaldehyde <-> 2 H+ + NADH + Perillic acid | cytosol | 1.2.1.3, 1.1.1.70 | NZ_CP004372_1_1262271_1260901 or NZ_CP004372_1_2198519_2197092 or NZ_CP004372_1_3537424_3536006 or NZ_CP004372_1_561584_560139 or NZ_CP004372_1_776110_774680 | -
1-octanal dehydrogenase (NAD+) | H2O + NAD + octanal <-> 2 H+ + NADH + octanoate | cytosol | 1.2.1.3, 1.1.1.70 | NZ_CP004372_1_1262271_1260901 or NZ_CP004372_1_2198519_2197092 or NZ_CP004372_1_3537424_3536006 or NZ_CP004372_1_561584_560139 or NZ_CP004372_1_776110_774680 | -
fatty aldehyde dehydrogenase | H2O + NAD + 1-Octanal <-> 2 H+ + NADH + octanoate | cytosol | 1.2.1.3, 1.1.1.70 | NZ_CP004372_1_1262271_1260901 or NZ_CP004372_1_2198519_2197092 or NZ_CP004372_1_3537424_3536006 or NZ_CP004372_1_561584_560139 or NZ_CP004372_1_776110_774680 | -
3-Butyn-1-al:NAD+ oxidoreductase | H2O + NAD + 3-Butyn-1-al <-> 2 H+ + NADH + 3-Butynoate | cytosol | 1.2.1.3, 1.1.1.70 | NZ_CP004372_1_1262271_1260901 or NZ_CP004372_1_2198519_2197092 or NZ_CP004372_1_3537424_3536006 or NZ_CP004372_1_561584_560139 or NZ_CP004372_1_776110_774680 | -

Genes: NZ_CP004372_1_1262271_1260901, NZ_CP004372_1_2198519_2197092, NZ_CP004372_1_3537424_3536006, NZ_CP004372_1_561584_560139, NZ_CP004372_1_776110_774680, NZ_CP004372_1_1632638_1631514, NZ_CP004372_1_1262262_1260847, NZ_CP004372_1_3537403_3535997, NZ_CP004372_1_561590_560148, NZ_CP004372_1_776122_774692, NZ_CP004372_1_1632611_1631493, NZ_CP004372_1_2198498_2197077